Path2Models BMID000000140541: Taurine and hypotaurine metabolism
Organism: Baumannia cicadellinicola subsp. Homalodisca coagulata
3 reactions and 5 genes.
The model assigns no subsystems; reactions are grouped by the KEGG pathway of their KEGG reaction, so a group may be only a fragment of its pathway. Arrows are two-way because the pipeline did not curate directions.

- CoA + acetyl phosphate(2-) <-> acetyl-CoA(4-) + phosphate in the intracellular. acetyl-CoA:phosphate acetyltransferase (EC 2.3.1.8), encoded by BCI_0383 or MetaCyc_GI6Q_383_MONOMER.
- acetyl phosphate(2-) + ADP <-> acetate + ATP in the intracellular. ATP:acetate phosphotransferase (EC 2.7.2.1, 2.7.2.15), encoded by BCI_0382 or MetaCyc_GI6Q_382_MONOMER.
- H2O + NAD(+) + L-glutamate <-> H(+) + NADH(2-) + NH4(+) + 2-oxoglutarate in the intracellular. L-glutamate:NAD+ oxidoreductase (deaminating) (EC 1.4.1.2, 1.4.1.3, 1.4.1.4), encoded by BCI_0407.

Genes: BCI_0383, MetaCyc_GI6Q_383_MONOMER, BCI_0382, MetaCyc_GI6Q_382_MONOMER, BCI_0407